recon (ImNotaGit/MTA): Ubiquinone Biosynthesis
Organism: Homo sapiens
14 reactions and 4 genes.

1. 3-(4-hydroxyphenyl-)lactate formation, EC 1.1.1.222, 1.1.1.237
   3-(4-Hydroxyphenyl)pyruvate + H+ + NADH → 3-(4-Hydroxyphenyl)lactate + NAD+  (mitochondrion)

2. 4-hydroxycinnamate formation, EC 4.2.1.-
   3-(4-Hydroxyphenyl)lactate → trans-4-Hydroxycinnamate + H2O  (mitochondrion)

3. p-coumaroyl-CoA formation, EC 6.2.1.12
   trans-4-Hydroxycinnamate + ATP + CoA → AMP + p-coumaroyl-CoA + Diphosphate  (mitochondrion)

4. 4-hydroxybenzoyl-CoA formation
   CoA + p-coumaroyl-CoA + H2O + NAD+ → 4-hydroxybenoyl-CoA + Acetyl-CoA + H+ + NADH  (mitochondrion)

5. 4-hydroxybenzoate formation, EC 3.1.2.23
   4-hydroxybenoyl-CoA + H2O → 4-Hydroxybenzoate + CoA + H+  (mitochondrion)

6. Hydroxybenzoate Decaprenyltransferase, EC 2.5.1.39
   4-Hydroxybenzoate + all trans Decaprenyl diphosphate → 3-Decaprenyl-4-hydroxybenzoate + Diphosphate  (mitochondrion)
   Genes: COQ2

7. Hydroxylation of 3-Decaprenyl-4-hydroxybenzoate (NADPH)
   3-Decaprenyl-4-hydroxybenzoate + H+ + NADPH + O2 → 3-Decaprenyl-4,5-dihdydroxybenzoate + H2O + NADP+  (mitochondrion)

8. dihydroxydecaprenylbenzoate methyltransferase
   3-Decaprenyl-4,5-dihdydroxybenzoate + S-Adenosyl-L-methionine → 3-Decaprenyl-4-hydroxy-5-methoxybenzoate + S-Adenosyl-L-homocysteine + H+  (mitochondrion)
   Genes: COQ3

9. 3-Decaprenyl-4-hydroxy-5-methoxybenzoate  decarboxylation, EC 4.1.1
   3-Decaprenyl-4-hydroxy-5-methoxybenzoate + H+ → 2-Decaprenyl-6-methoxyphenol + CO2  (mitochondrion)

10. Ubiquinone biosynthesis monooxgenase COQ6
   2-Decaprenyl-6-methoxyphenol + O2 → 2-Decaprenyl-6-methoxy-1,4-benzoquinone + H2O  (mitochondrion)
   Genes: (COQ6) or (COQ6)

11. Ubiquinone biosynthesis methyltransferase COQ5
   2-Decaprenyl-6-methoxy-1,4-benzoquinone + S-Adenosyl-L-methionine → 2-Decaprenyl-3-methyl-6-methoxy-1,4-benzoquinone + S-Adenosyl-L-homocysteine + H+  (mitochondrion)

12. Ubiquinone biosynthesis COQ7
   2-Decaprenyl-3-methyl-6-methoxy-1,4-benzoquinone + H+ + NADPH + O2 → 2-Decaprenyl-3-methyl-5-hydroxy-6-methoxy-1,4-benzoquinone + H2O + NADP+  (mitochondrion)
   Genes: COQ7

13. methyltransferase COQ3
   2-Decaprenyl-3-methyl-5-hydroxy-6-methoxy-1,4-benzoquinone + S-Adenosyl-L-methionine → S-Adenosyl-L-homocysteine + H+ + Ubiquinone-10  (mitochondrion)
   Genes: COQ3

14. Hydroxylation of 3-Decaprenyl-4-hydroxybenzoate (NADH)
   3-Decaprenyl-4-hydroxybenzoate + H+ + NADH + O2 → 3-Decaprenyl-4,5-dihdydroxybenzoate + H2O + NAD+  (mitochondrion)

Genes: COQ2, COQ7, COQ6, COQ3